Gut microbiome atlas model msp_0070: Citrate cycle (TCA cycle)
Organism: Akkermansia muciniphila 2 (metagenomic species pangenome msp_0070)
14 reactions.
The model file names no subsystems; reactions are grouped by the subsystem or pathway that their identifiers have in BiGG, VMH, KEGG or MetaCyc, so a group may be only a fragment of its pathway.

- H+ + Oxalosuccinate => CO2 + 2-Oxoglutarate in the cytosol. Oxalosuccinate:NADP+ oxidoreductase (decarboxylating) (EC 1.1.1.42), no gene assigned.
- 2-Oxoglutarate + TPP + H+ => CO2 + 3-Carboxy-1-hydroxypropyl-ThPP in the cytosol. 2-Oxoglutarate:Thiamin diphosphate 2-oxidoreductase(decarboxylating (EC 1.2.4.2), no gene assigned.
- Lipoamide + 3-Carboxy-1-hydroxypropyl-ThPP => TPP + S-Succinyldihydrolipoamide in the cytosol. 3-Carboxy-1-hydroxypropyl-ThPP:lipoamde (EC 1.2.4.2), no gene assigned.
- Succinyl-CoA + Dihydrolipoamide <=> CoA + S-Succinyldihydrolipoamide in the cytosol. succinyl-CoA:enzyme N6-(dihydrolipoyl)lysine S-succinyltransferase (EC 2.3.1.61), no gene assigned.
- CoA + 2-Oxoglutarate + 2 Oxidizedferredoxin => CO2 + 2 H+ + Succinyl-CoA + 2 Reducedferredoxin in the cytosol. 2-oxoglutarate:ferredoxin oxidoreductase (decarboxylating) (EC 1.2.7.3), no gene assigned.
- ATP + CoA + Succinate <=> ADP + Phosphate + Succinyl-CoA in the cytosol. Succinate:CoA ligase (ADP-forming) (EC 6.2.1.4, 6.2.1.5), no gene assigned.
- NAD + L-Malate <=> NADH + Oxaloacetate + H+ in the cytosol. (S)-malate:NAD+ oxidoreductase (EC 1.1.1.37), no gene assigned.
- ATP + Pyruvate + H2CO3 <=> ADP + Phosphate + Oxaloacetate + H+ in the cytosol. Pyruvate:carbon-dioxide ligase (ADP-forming) (EC 6.4.1.1), no gene assigned.
- H2O + Acetyl-CoA + Oxaloacetate => CoA + H+ + Citrate in the cytosol. Citrate oxaloacetate-lyase ((pro-3S)-CH2COO- -> acetyl-CoA) (EC 2.3.3.1, 2.3.3.3, 4.1.3.7), no gene assigned.
- Citrate <=> H2O + cis-Aconitate in the cytosol. citrate hydro-lyase (EC 4.2.1.3, 4.2.1.4), no gene assigned.
- Isocitrate <=> H2O + cis-Aconitate in the cytosol. isocitrate hydro-lyase (EC 4.2.1.3), no gene assigned.
- L-Malate <=> H2O + Fumarate in the cytosol. (S)-Malate hydro-lyase (EC 4.2.1.2), no gene assigned.
- Succinate + Q <=> Fumarate + QH2 in the cytosol. Succinate:ubiquinone oxidoreductase (EC 1.3.5.1), no gene assigned.
- NADPH + H+ + Oxalosuccinate => NADP + Isocitrate in the cytosol. Isocitrate:NADP+ oxidoreductase (decarboxylating) (EC 1.1.1.42), no gene assigned.